Pathway: Microbial metabolism in diverse environments - Dehalococcoides mccartyi GT
KEGG pathway deg01120
Organism: Dehalococcoides mccartyi GT (Prokaryotes > Bacteria > Chloroflexota > Dehalococcoides)
The steps and any description are KEGG's general ones. This genome's genes are matched to them by orthology.
Class: Pathway map

Pentose phosphate pathway, non-oxidative phase, fructose-6P => ribose-5P (module M00007, complete in this genome)
(1) D-Fructose 6-phosphate + D-Glyceraldehyde 3-phosphate <=> D-Erythrose 4-phosphate + D-Xylulose 5-phosphate (R01067, EC 2.2.1.1). Catalysed by transketolase: DehalGT_0578.
(2) D-Erythrose 4-phosphate + D-Fructose 6-phosphate <=> Sedoheptulose 7-phosphate + D-Glyceraldehyde 3-phosphate. Sedoheptulose 7-phosphate + D-Glyceraldehyde 3-phosphate <=> D-Erythrose 4-phosphate + D-Fructose 6-phosphate (R08575, EC 2.2.1.2). Catalysed by transaldolase: DehalGT_1126.
(3) Sedoheptulose 7-phosphate + D-Glyceraldehyde 3-phosphate <=> D-Ribose 5-phosphate + D-Xylulose 5-phosphate (R01641, EC 2.2.1.1). Catalysed by transketolase: DehalGT_0578.
(4) D-Xylulose 5-phosphate <=> D-Ribulose 5-phosphate. D-Ribulose 5-phosphate <=> D-Xylulose 5-phosphate (R01529, EC 5.1.3.1). Catalysed by ribulose-phosphate 3-epimerase: DehalGT_0576.
(5) D-Ribulose 5-phosphate <=> D-Ribose 5-phosphate. D-Ribose 5-phosphate <=> D-Ribulose 5-phosphate (R01056, EC 5.3.1.6). Catalysed by ribose 5-phosphate isomerase B: DehalGT_0577.

Reductive pentose phosphate cycle (Calvin cycle) (module M00165, partly present)
(1) CO2 + D-Ribulose 1,5-bisphosphate <=> 3-Phospho-D-glycerate. Reaction R00024. No gene is listed for this step.
(2) 3-Phospho-D-glycerate <=> 3-Phospho-D-glyceroyl phosphate. ATP + 3-Phospho-D-glycerate <=> ADP + 3-Phospho-D-glyceroyl phosphate (R01512, EC 2.7.2.3). Catalysed by phosphoglycerate kinase: DehalGT_0635.
(3) 3-Phospho-D-glyceroyl phosphate <=> D-Glyceraldehyde 3-phosphate. D-Glyceraldehyde 3-phosphate + Orthophosphate + NAD+ <=> 3-Phospho-D-glyceroyl phosphate + NADH + H+ (R01061, EC 1.2.1.12). Catalysed by glyceraldehyde 3-phosphate dehydrogenase (phosphorylating): DehalGT_0527.
(4) D-Glyceraldehyde 3-phosphate <=> Glycerone phosphate (R01015, EC 5.3.1.1). Catalysed by triosephosphate isomerase (TIM): DehalGT_0633.
(5) D-Glyceraldehyde 3-phosphate + Glycerone phosphate <=> D-Fructose 1,6-bisphosphate. D-Fructose 1,6-bisphosphate <=> Glycerone phosphate + D-Glyceraldehyde 3-phosphate (R01068, EC 4.1.2.13). Catalysed by fructose 1,6-bisphosphate aldolase/phosphatase: DehalGT_0965.
(6) D-Fructose 1,6-bisphosphate <=> D-Fructose 6-phosphate. D-Fructose 1,6-bisphosphate + H2O <=> D-Fructose 6-phosphate + Orthophosphate (R00762, EC 3.1.3.11). Catalysed by fructose 1,6-bisphosphate aldolase/phosphatase: DehalGT_0965.
(7) D-Fructose 6-phosphate + D-Glyceraldehyde 3-phosphate <=> D-Erythrose 4-phosphate + D-Xylulose 5-phosphate. Reaction R01067 (DehalGT_0578), as in step 1 of module M00007.
(8) D-Erythrose 4-phosphate + Glycerone phosphate <=> Sedoheptulose 1,7-bisphosphate. Reaction R01829. No gene is listed for this step.
(9) From the product of step 7: D-Erythrose 4-phosphate + D-Fructose 6-phosphate <=> Sedoheptulose 7-phosphate + D-Glyceraldehyde 3-phosphate. Reaction R08575 (DehalGT_1126), as in step 2 of module M00007.
(10) From the product of step 8: Sedoheptulose 1,7-bisphosphate <=> Sedoheptulose 7-phosphate. Reaction R01845. No gene is listed for this step.
(11) Sedoheptulose 7-phosphate + D-Glyceraldehyde 3-phosphate <=> D-Ribose 5-phosphate + D-Xylulose 5-phosphate. Reaction R01641 (DehalGT_0578), as in step 3 of module M00007.
(12) D-Ribose 5-phosphate <=> D-Ribulose 5-phosphate. Reaction R01056 (DehalGT_0577), as in step 5 of module M00007.
(13) From the product of step 11: D-Xylulose 5-phosphate <=> D-Ribulose 5-phosphate. Reaction R01529 (DehalGT_0576), as in step 4 of module M00007.
(14) D-Ribulose 5-phosphate <=> D-Ribulose 1,5-bisphosphate. Reaction R01523. No gene is listed for this step.

Pentose phosphate pathway (Pentose phosphate cycle) (module M00004, partly present)
(1) beta-D-Glucose 6-phosphate <=> D-Glucono-1,5-lactone 6-phosphate. Reaction R02736 or R10907. No gene is listed for this step.
(2) D-Glucono-1,5-lactone 6-phosphate <=> 6-Phospho-D-gluconate. Reaction R02035. No gene is listed for this step.
(3) 6-Phospho-D-gluconate <=> D-Ribulose 5-phosphate. Reaction R01528 or R10221. No gene is listed for this step.
(4) D-Ribulose 5-phosphate <=> D-Xylulose 5-phosphate. Reaction R01529 (DehalGT_0576), as in step 4 of module M00007.
(5) From the product of step 3: D-Ribulose 5-phosphate <=> D-Ribose 5-phosphate. Reaction R01056 (DehalGT_0577), as in step 5 of module M00007.
(6) D-Ribose 5-phosphate + D-Xylulose 5-phosphate <=> Sedoheptulose 7-phosphate + D-Glyceraldehyde 3-phosphate. Reaction R01641 (DehalGT_0578), as in step 3 of module M00007.
(7) Sedoheptulose 7-phosphate + D-Glyceraldehyde 3-phosphate <=> D-Erythrose 4-phosphate + D-Fructose 6-phosphate. Reaction R08575 (DehalGT_1126), as in step 2 of module M00007.
(8) D-Erythrose 4-phosphate + D-Xylulose 5-phosphate <=> D-Fructose 6-phosphate + D-Glyceraldehyde 3-phosphate. Reaction R01067 (DehalGT_0578), as in step 1 of module M00007.
(9) D-Fructose 6-phosphate <=> alpha-D-Glucose 6-phosphate. alpha-D-Glucose 6-phosphate <=> D-Fructose 6-phosphate (R13199, EC 5.3.1.9). Catalysed by glucose/mannose-6-phosphate isomerase: DehalGT_0448.
(10) alpha-D-Glucose 6-phosphate <=> beta-D-Glucose 6-phosphate (R02739, EC 5.3.1.9). Catalysed by glucose/mannose-6-phosphate isomerase: DehalGT_0448.

Incomplete reductive citrate cycle, acetyl-CoA => oxoglutarate (module M00620, partly present)
(1) Acetyl-CoA <=> Pyruvate. 2 Reduced ferredoxin + Acetyl-CoA + CO2 + 2 H+ <=> 2 Oxidized ferredoxin + Pyruvate + CoA (R01196, EC 1.2.7.1). Catalysed by pyruvate ferredoxin oxidoreductase alpha subunit: DehalGT_0619; pyruvate ferredoxin oxidoreductase beta subunit: DehalGT_0620; pyruvate ferredoxin oxidoreductase delta subunit: DehalGT_0618; pyruvate ferredoxin oxidoreductase gamma subunit: DehalGT_0617.
(2) Pyruvate <=> Oxaloacetate. ATP + Pyruvate + HCO3- <=> ADP + Orthophosphate + Oxaloacetate (R00344, EC 6.4.1.1). Catalysed by pyruvate carboxylase subunit A: DehalGT_0150; pyruvate carboxylase subunit B: DehalGT_0149.
(3) Oxaloacetate <=> (S)-Malate. (S)-Malate + NAD+ <=> Oxaloacetate + NADH + H+ (R00342, EC 1.1.1.37). Catalysed by malate dehydrogenase: DehalGT_0392.
(4) (S)-Malate <=> Fumarate. (S)-Malate <=> Fumarate + H2O (R01082, EC 4.2.1.2). Catalysed by fumarate hydratase subunit alpha: DehalGT_0394; fumarate hydratase subunit beta: DehalGT_0395.
(5) Fumarate <=> Succinate. Reaction R10660. No gene is listed for this step.
(6) Succinate <=> Succinyl-CoA. Reaction R00405. No gene is listed for this step.
(7) Succinyl-CoA <=> 2-Oxoglutarate. Reaction R01197. No gene is listed for this step.

Further reactions
* Pyruvate <=> Phosphoenolpyruvate. ATP + Pyruvate + H2O <=> AMP + Phosphoenolpyruvate + Orthophosphate (R00199, EC 2.7.9.2). Catalysed by pyruvate, water dikinase: DehalGT_0492.
* Oxaloacetate + Acetyl-CoA <=> Citrate. Citrate + CoA <=> Acetyl-CoA + H2O + Oxaloacetate (R00351, EC 2.3.3.3). Catalysed by citrate (Re)-synthase: DehalGT_1408.
* 2-Oxoglutarate <=> L-Glutamate. L-Glutamate + NADP+ + H2O <=> 2-Oxoglutarate + Ammonia + NADPH + H+ (R00248, EC 1.4.1.13). Catalysed by glutamate synthase (NADPH) small chain: DehalGT_0037.
* Glycine <=> L-Serine. 5,10-Methylenetetrahydrofolate + Glycine + H2O <=> Tetrahydrofolate + L-Serine (R00945, EC 2.1.2.1). Catalysed by glycine hydroxymethyltransferase: DehalGT_0377.
* 2-Phospho-D-glycerate <=> Phosphoenolpyruvate. 2-Phospho-D-glycerate <=> Phosphoenolpyruvate + H2O (R00658, EC 4.2.1.11). Catalysed by enolase 1/2/3: DehalGT_0530.
* Phenylacetic acid <=> Phenylacetyl-CoA. ATP + Phenylacetic acid + CoA <=> AMP + Diphosphate + Phenylacetyl-CoA (R02539, EC 6.2.1.30). Catalysed by phenylacetate-CoA ligase: DehalGT_0857.
* Coenzyme M 7-mercaptoheptanoylthreonine-phosphate heterodisulfide <=> Coenzyme B + Coenzyme M. Coenzyme B + Coenzyme M + 2 Reduced ferredoxin + 2 H+ <=> Coenzyme M 7-mercaptoheptanoylthreonine-phosphate heterodisulfide + 2 Oxidized ferredoxin + 2 Hydrogen (R11943, EC 1.8.98.5). Catalysed by F420-non-reducing hydrogenase large subunit: DehalGT_0550; F420-non-reducing hydrogenase small subunit: DehalGT_0549.
* Acetate <=> Acetyl-CoA. ATP + Acetate + CoA <=> AMP + Diphosphate + Acetyl-CoA (R00235, EC 6.2.1.1). Catalysed by acetyl-CoA synthetase: DehalGT_0950.
* Acetyl-CoA <=> 5-Methyl-5,6,7,8-tetrahydromethanopterin. Acetyl-CoA + 5,6,7,8-Tetrahydromethanopterin <=> CoA + 5-Methyl-5,6,7,8-tetrahydromethanopterin + CO (R09096). Catalysed by acetyl-CoA decarbonylase/synthase, CODH/ACS complex subunit delta: DehalGT_0598; acetyl-CoA decarbonylase/synthase, CODH/ACS complex subunit gamma: DehalGT_0596.
* CO2 <=> CO. CO + H2O + 2 Oxidized ferredoxin <=> CO2 + 2 Reduced ferredoxin + 2 H+ (R07157, EC 1.2.7.4). Catalysed by anaerobic carbon-monoxide dehydrogenase iron sulfur subunit: DehalGT_0916.
* Formate + Tetrahydrofolate <=> 10-Formyltetrahydrofolate. Tetrahydrofolate + Formate + ATP <=> ADP + Orthophosphate + 10-Formyltetrahydrofolate (R00943, EC 6.3.4.3). Catalysed by formate--tetrahydrofolate ligase: DehalGT_0602.
* 10-Formyltetrahydrofolate <=> 5,10-Methenyltetrahydrofolate. 5,10-Methenyltetrahydrofolate + H2O <=> 10-Formyltetrahydrofolate + H+ (R01655, EC 3.5.4.9). Catalysed by methylenetetrahydrofolate dehydrogenase (NADP+) / methenyltetrahydrofolate cyclohydrolase: DehalGT_0599.
* 5,10-Methenyltetrahydrofolate <=> 5,10-Methylenetetrahydrofolate. 5,10-Methylenetetrahydrofolate + NADP+ <=> 5,10-Methenyltetrahydrofolate + NADPH (R01220, EC 1.5.1.5). Catalysed by methylenetetrahydrofolate dehydrogenase (NADP+) / methenyltetrahydrofolate cyclohydrolase: DehalGT_0599.
* Acetyl-CoA + Tetrahydrofolate <=> CO + 5-Methyltetrahydrofolate. Tetrahydrofolate + Acetyl-CoA <=> 5-Methyltetrahydrofolate + CoA + CO (R10243, EC 2.3.1.169). Catalysed by acetyl-CoA decarbonylase/synthase, CODH/ACS complex subunit delta: DehalGT_0598; acetyl-CoA decarbonylase/synthase, CODH/ACS complex subunit gamma: DehalGT_0596; acetyl-CoA synthase: DehalGT_0597.
* (2R)-3-Sulfolactate <=> 3-Sulfopyruvate. (2R)-3-Sulfolactate + NAD+ <=> 3-Sulfopyruvate + NADH + H+ (R07136, EC 1.1.1.37). Catalysed by malate dehydrogenase: DehalGT_0392.
* L-Aspartate <=> 4-Phospho-L-aspartate. ATP + L-Aspartate <=> ADP + 4-Phospho-L-aspartate (R00480, EC 2.7.2.4). Catalysed by aspartate kinase: DehalGT_1426.
* 4-Phospho-L-aspartate <=> L-Aspartate 4-semialdehyde. L-Aspartate 4-semialdehyde + Orthophosphate + NADP+ <=> 4-Phospho-L-aspartate + NADPH + H+ (R02291, EC 1.2.1.11). Catalysed by aspartate-semialdehyde dehydrogenase: DehalGT_0816.
* CO <=> Acetyl-CoA. Acetyl-CoA + Tetrahydrosarcinapterin <=> CoA + 5-Methyl-H4SPT + CO (R10219). Catalysed by acetyl-CoA decarbonylase/synthase, CODH/ACS complex subunit delta: DehalGT_0598; acetyl-CoA decarbonylase/synthase, CODH/ACS complex subunit gamma: DehalGT_0596.
* L-Glutamate <=> L-Glutamine. 2 L-Glutamate + NADP+ <=> L-Glutamine + 2-Oxoglutarate + NADPH + H+ (R00114, EC 1.4.1.13). Catalysed by glutamate synthase (NADPH) small chain: DehalGT_0037.
* L-Glutamate <=> L-Glutamyl-tRNA(Glu). tRNA(Glu) + L-Glutamate + ATP <=> L-Glutamyl-tRNA(Glu) + Diphosphate + AMP (R05578, EC 6.1.1.17). Catalysed by glutamyl-tRNA synthetase: DehalGT_1083.
* Isocitrate <=> 2-Oxoglutarate. Isocitrate + NAD+ <=> 2-Oxoglutarate + CO2 + NADH + H+ (R00709, EC 1.1.1.41). Catalysed by isocitrate dehydrogenase (NAD+): DehalGT_0391.
* 3-Phospho-D-glycerate <=> 3-Phosphonooxypyruvate. 3-Phospho-D-glycerate + NAD+ <=> 3-Phosphonooxypyruvate + NADH + H+ (R01513, EC 1.1.1.95). Catalysed by D-3-phosphoglycerate dehydrogenase / 2-oxoglutarate reductase: DehalGT_0536.
* Glycerone phosphate <=> Methylglyoxal. Glycerone phosphate <=> Methylglyoxal + Orthophosphate (R01016, EC 4.2.3.3). Catalysed by methylglyoxal synthase: DehalGT_0166, DehalGT_1371.
* D-Ribose 5-phosphate <=> 5-Phospho-alpha-D-ribose 1-diphosphate. ATP + D-Ribose 5-phosphate <=> AMP + 5-Phospho-alpha-D-ribose 1-diphosphate (R01049, EC 2.7.6.1). Catalysed by ribose-phosphate pyrophosphokinase: DehalGT_0376.
* L-Serine <=> O-Acetyl-L-serine. L-Serine + Acetyl-CoA <=> O-Acetyl-L-serine + CoA (R00586, EC 2.3.1.30). Catalysed by serine O-acetyltransferase: DehalGT_1383.
* Hydrogen sulfide + O-Acetyl-L-serine <=> Acetate + L-Cysteine. O-Acetyl-L-serine + Hydrogen sulfide <=> L-Cysteine + Acetate (R00897, EC 2.5.1.47). Catalysed by cysteine synthase: DehalGT_0918.
* L-Serine <=> 5,10-Methylenetetrahydromethanopterin. L-Serine + 5,6,7,8-Tetrahydromethanopterin <=> 5,10-Methylenetetrahydromethanopterin + Glycine + H2O (R09099, EC 2.1.2.1). Catalysed by glycine hydroxymethyltransferase: DehalGT_0377.
* 2-Phospho-D-glycerate <=> 3-Phospho-D-glycerate (R01518, EC 5.4.2.12). Catalysed by 2,3-bisphosphoglycerate-independent phosphoglycerate mutase: DehalGT_0634, DehalGT_1428.
* alpha-D-Glucose 6-phosphate <=> beta-D-Fructose 6-phosphate (R02740, EC 5.3.1.9). Catalysed by glucose/mannose-6-phosphate isomerase: DehalGT_0448.
* Formate <=> CO2. Formate + NAD+ <=> H+ + CO2 + NADH (R00519, EC 1.17.1.9). Catalysed by formate dehydrogenase major subunit: DehalGT_0247; formate dehydrogenase iron-sulfur subunit: DehalGT_0143.
* Coenzyme F420 <=> Reduced coenzyme F420. Coenzyme F420 + Hydrogen <=> Reduced coenzyme F420 (R03025, EC 1.12.98.1). Catalysed by coenzyme F420 hydrogenase subunit delta: DehalGT_0551.
* 2-Dehydro-3-deoxy-D-gluconate <=> (4S)-4,6-Dihydroxy-2,5-dioxohexanoate. 2-Dehydro-3-deoxy-D-gluconate + NAD+ <=> (4S)-4,6-Dihydroxy-2,5-dioxohexanoate + NADH + H+ (R01542, EC 1.1.1.127). Catalysed by 2-dehydro-3-deoxy-D-gluconate 5-dehydrogenase: DehalGT_0627.
* L-Aspartate 4-semialdehyde <=> (2S,4S)-4-Hydroxy-2,3,4,5-tetrahydrodipicolinate. L-Aspartate 4-semialdehyde + Pyruvate <=> (2S,4S)-4-Hydroxy-2,3,4,5-tetrahydrodipicolinate + H2O (R10147, EC 4.3.3.7). Catalysed by 4-hydroxy-tetrahydrodipicolinate synthase: DehalGT_0817.
* Ammonia <=> L-Glutamine. ATP + L-Glutamate + Ammonia <=> ADP + Orthophosphate + L-Glutamine (R00253, EC 6.3.1.2). Catalysed by glutamine synthetase: DehalGT_0906, DehalGT_1293.
* D-Fructose 1-phosphate <=> Glycerone phosphate. D-Fructose 1-phosphate <=> Glycerone phosphate + D-Glyceraldehyde (R02568, EC 4.1.2.13). Catalysed by fructose 1,6-bisphosphate aldolase/phosphatase: DehalGT_0965.
* beta-D-Glucose <=> beta-D-Glucose 6-phosphate. ATP + beta-D-Glucose <=> ADP + beta-D-Glucose 6-phosphate (R01600, EC 2.7.1.2). Catalysed by glucokinase: DehalGT_0049.
* alpha-D-Glucose <=> alpha-D-Glucose 6-phosphate. ATP + alpha-D-Glucose <=> ADP + alpha-D-Glucose 6-phosphate (R01786, EC 2.7.1.2). Catalysed by glucokinase: DehalGT_0049.
* Benzoyl phosphate <=> Benzoate. Benzoyl phosphate + H2O <=> Benzoate + Orthophosphate (R01421, EC 3.6.1.7). Catalysed by acylphosphatase: DehalGT_0865.
* O-Phospho-L-homoserine <=> L-Threonine. O-Phospho-L-homoserine + H2O <=> L-Threonine + Orthophosphate (R01466, EC 4.2.3.1). Catalysed by threonine synthase: DehalGT_0946.
* L-Threonine <=> Glycine. L-Threonine <=> Glycine + Acetaldehyde (R00751, EC 4.1.2.48). Catalysed by threonine aldolase: DehalGT_0181.
* L-Homoserine <=> L-Aspartate 4-semialdehyde. L-Homoserine + NAD+ <=> L-Aspartate 4-semialdehyde + NADH + H+ (R01773, EC 1.1.1.3). Catalysed by homoserine dehydrogenase: DehalGT_0947.
* L-Homoserine <=> L-Aspartate 4-semialdehyde. L-Homoserine + NADP+ <=> L-Aspartate 4-semialdehyde + NADPH + H+ (R01775, EC 1.1.1.3). Catalysed by homoserine dehydrogenase: DehalGT_0947.
* LL-2,6-Diaminoheptanedioate <=> meso-2,6-Diaminoheptanedioate (R02735, EC 5.1.1.7). Catalysed by diaminopimelate epimerase: DehalGT_0631.
* meso-2,6-Diaminoheptanedioate <=> L-Lysine. meso-2,6-Diaminoheptanedioate <=> L-Lysine + CO2 (R00451, EC 4.1.1.20). Catalysed by diaminopimelate decarboxylase: DehalGT_0473.
* L-Fuculose 1-phosphate <=> (S)-Lactaldehyde + Glycerone phosphate. L-Fuculose 1-phosphate <=> Glycerone phosphate + (S)-Lactaldehyde (R02262, EC 4.1.2.17). Catalysed by L-fuculose-phosphate aldolase: DehalGT_1433.
* D-Allose 6-phosphate <=> D-Allulose 6-phosphate (R09030, EC 5.3.1.6). Catalysed by ribose 5-phosphate isomerase B: DehalGT_0577.
* 2,3,4,5-Tetrahydrodipicolinate <=> (2S,4S)-4-Hydroxy-2,3,4,5-tetrahydrodipicolinate. 2,3,4,5-Tetrahydrodipicolinate + NAD+ + H2O <=> (2S,4S)-4-Hydroxy-2,3,4,5-tetrahydrodipicolinate + NADH + H+ (R04198, EC 1.17.1.8). Catalysed by 4-hydroxy-tetrahydrodipicolinate reductase: DehalGT_0815.
* 2,3,4,5-Tetrahydrodipicolinate <=> (2S,4S)-4-Hydroxy-2,3,4,5-tetrahydrodipicolinate. 2,3,4,5-Tetrahydrodipicolinate + NADP+ + H2O <=> (2S,4S)-4-Hydroxy-2,3,4,5-tetrahydrodipicolinate + NADPH + H+ (R04199, EC 1.17.1.8). Catalysed by 4-hydroxy-tetrahydrodipicolinate reductase: DehalGT_0815.
* N-Succinyl-LL-2,6-diaminoheptanedioate <=> N-Succinyl-2-L-amino-6-oxoheptanedioate. N-Succinyl-LL-2,6-diaminoheptanedioate + 2-Oxoglutarate <=> N-Succinyl-2-L-amino-6-oxoheptanedioate + L-Glutamate (R04475, EC 2.6.1.17). Catalysed by acetylornithine/N-succinyldiaminopimelate aminotransferase: DehalGT_0995.
* 2,4-Diamino-6-nitrotoluene <=> 2,4-Diamino-6-hydroxylaminotoluene (R08034, EC 1.12.99.6, 1.2.7.1). Catalysed by pyruvate ferredoxin oxidoreductase alpha subunit: DehalGT_0619; pyruvate ferredoxin oxidoreductase beta subunit: DehalGT_0620; pyruvate ferredoxin oxidoreductase delta subunit: DehalGT_0618; pyruvate ferredoxin oxidoreductase gamma subunit: DehalGT_0617; anaerobic carbon-monoxide dehydrogenase iron sulfur subunit: DehalGT_0916; hydrogenase small subunit: DehalGT_0142.

Modules complete in this genome
* Pentose phosphate pathway, non-oxidative phase, fructose-6P => ribose-5P (M00007)

Related pathways
* Glycolysis / Gluconeogenesis; Citrate cycle (TCA cycle); Pentose phosphate pathway; Fructose and mannose metabolism; Purine metabolism; Glycine, serine and threonine metabolism; Lysine biosynthesis; Phenylalanine metabolism; Inositol phosphate metabolism; Pyruvate metabolism; Glyoxylate and dicarboxylate metabolism; Nitrotoluene degradation; Methane metabolism; Carbon fixation by Calvin cycle; Other carbon fixation pathways; Vitamin B6 metabolism; Nicotinate and nicotinamide metabolism; Nitrogen metabolism; Sulfur metabolism
